bin33.mdl (vicru93/Community-scale-metabolic-modelling-in-AD): Ubiquinone and other terpenoid-quinone biosynthesis
Organism: an organism or community that the file does not name
9 reactions and 1 gene.
The model file names no subsystems; reactions are grouped by the subsystem or pathway that their identifiers have in BiGG, VMH, KEGG or MetaCyc, so a group may be only a fragment of its pathway.

1. L-Tyrosine:2-oxoglutarate aminotransferase, EC 2.6.1.5, 2.6.1.57, 2.6.1.1, 2.6.1.9
   2-Oxoglutarate + L-Tyrosine <=> L-Glutamate + p-hydroxyphenylpyruvate  (cytosol)
   Genes: bin33_SPAdes_re-assembly_contigs.fa_assembly.RAST.CDS.1147 or bin33_SPAdes_re-assembly_contigs.fa_assembly.RAST.CDS.1147

2. all-trans-octaprenyl-diphosphate:4-hydroxybenzoate 3-octaprenyltransferase, EC 2.5.1.-, 2.5.1.39
   4-Hydroxybenzoate + Farnesylfarnesylgeraniol => 3-Octaprenyl-4-hydroxybenzoate + PPi + H+  (cytosol)

3. 3-octaprenyl-4-hydroxybenzoate carboxy-lyase, EC 4.1.1.-
   H+ + 3-Octaprenyl-4-hydroxybenzoate => CO2 + 2-Octaprenylphenol  (cytosol)

4. Chorismate hydroxymutase, EC 5.4.4.2, 5.4.99.6
   Chorismate => Isochorismate  (cytosol)

5. 2-succinyl-5-enolpyruvyl-6-hydroxy-3-cyclohexene-1-carboxylate synthase, EC 2.2.1.9
   Isochorismate + 2-Oxoglutarate + H+ => CO2 + 2-Succinyl-5-enolpyruvyl-6-hydroxy-3-cyclohexene-1-carboxylate  (cytosol)

6. 2-succinyl-6-hydroxy-2,4-cyclohexadiene-1-carboxylate synthase, EC 4.2.99.20
   2-Succinyl-5-enolpyruvyl-6-hydroxy-3-cyclohexene-1-carboxylate => SHCHC + Pyruvate  (cytosol)

7. (1R,6R)-6-hydroxy-2-succinylcyclohexa-2,4-diene-1-carboxylate hydrolyase (2-succinylbenzoate-forming), EC 4.2.1.113
   SHCHC => H2O + Succinylbenzoate  (cytosol)

8. O-Succinylbenzoate:CoA ligase (AMP-forming), EC 6.2.1.26
   Succinylbenzoate + ATP + CoA => PPi + AMP + H+ + Succinylbenzoyl-CoA  (cytosol)

9. S-adenosyl-L-methionine:3-(all-trans-octaprenyl)benzene-1,2-diol 2-O-methyltransferase, EC 2.1.1.222
   S-Adenosyl-L-methionine + 2-Octaprenyl-6-hydroxyphenol => S-Adenosyl-homocysteine + H+ + 2-Octaprenyl-6-methoxyphenol  (cytosol)